One subsystem of 676.375 (emmamglass/ProbioticsAndWomensHealth), a genome-scale metabolic model of Vibrio fluvialis: 36 reactions and 51 genes.
The model file names no subsystems; reactions are grouped by the subsystem or pathway that their identifiers have in BiGG, VMH, KEGG or MetaCyc, so a group may be only a fragment of its pathway.
Gene identifiers with a prefix, such as hdi:HDIA_4710, appear to be sequence matches in KEGG and can belong to other species.

reaction | equation | compartment | EC | gene rule | PMID
Betaine-Aldehyde Dehydrogenase | Betaine aldehyde + H2O + NAD <-> BET + NADH + 2 H+ | cytosol | 1.2.1.8 | hdi:HDIA_4710 or vfl:AL536_20525 | -
P-Cumic Alcohol:Nadp+ Oxidoreductase | H2O + NADP + Betaine aldehyde <-> NADPH + 2 H+ + BET | cytosol | 1.2.1.8 | hdi:HDIA_4710 or vfl:AL536_20525 | -
Aspartate Kinase | ATP + L-Aspartate <-> 4-Phospho-L-aspartate + ADP | cytosol | 2.7.2.4 | vfl:AL536_18840 or vfl:AL536_18105 or vfl:AL536_01505 or vfl:AL536_21570 or vfl:AL536_17680 | -
Aspartate-Semialdehyde Dehydrogenase | NADPH + H+ + 4-Phospho-L-aspartate <-> L-Aspartate4-semialdehyde + NADP + Phosphate | cytosol | 1.2.1.11 | vfl:AL536_09940 or kci:CKCE_0405 or vfl:AL536_10405 | -
Homoserine Dehydrogenase | NAD + L-Homoserine <-> NADH + H+ + L-Aspartate4-semialdehyde | cytosol | 1.1.1.3 | vfl:AL536_21570 or vfl:AL536_17680 | -
Homoserine Dehydrogenase | NADP + L-Homoserine <-> NADPH + H+ + L-Aspartate4-semialdehyde | cytosol | 1.1.1.3 | vfl:AL536_21570 or vfl:AL536_17680 | -
L-2,4-diaminobutyrate:2-oxoglutarate 4-aminotransferase | L-Glutamate + L-Aspartate4-semialdehyde <-> 2-Oxoglutarate + L-2,4-Diaminobutyrate | cytosol | 2.6.1.-, 2.6.1.76 | vfl:AL536_12650 or vfl:AL536_01495 | -
Glycine Transaminase | L-Glutamate + Glyoxalate <-> 2-Oxoglutarate + Glycine | cytosol | 2.6.1.4, 2.6.1.44 | tfr:BR63_07000 or vfl:AL536_18835 | -
3Php Transaminase | 2-Oxoglutarate + phosphoserine <-> L-Glutamate + 3-Phosphonooxypyruvate | cytosol | 2.6.1.52 | vfl:AL536_14975 | -
Phosphoglycerate Dehydrogenase | NAD + 3-Phosphoglycerate <-> 3-Phosphonooxypyruvate + NADH + H+ | cytosol | 1.1.1.95 | vfl:AL536_07890 or vfl:AL536_04380 | -
5,10-Methylenetetrahydrofolate:glycine hydroxymethyltransferase | L-Serine + Tetrahydrofolate <-> Glycine + 5-10-Methylenetetrahydrofolate + H2O | cytosol | 2.1.2.1 | vfl:AL536_16475 or vfl:AL536_01850 | -
Glycine-Cleavage Complex (Lipoylprotein), Mitochondrial | Lipoylprotein + Glycine + H+ <-> S-Aminomethyldihydrolipoylprotein + CO2 | cytosol | 1.4.4.2 | vfl:AL536_01840 | -
S-Aminomethyldihydrolipoylprotein:(6S)-Tetrahydrofolate Aminomethyltransferase (Ammonia-Forming) | Tetrahydrofolate + S-Aminomethyldihydrolipoylprotein <-> Dihydrolipolprotein + NH3 + 5-10-Methylenetetrahydrofolate | cytosol | 2.1.2.10 | vfl:AL536_01860 or mym:A176_000558 | -
dihydrolipoylprotein:NAD+ oxidoreductase | NAD + Dihydrolipolprotein <-> NADH + H+ + Lipoylprotein | cytosol | 1.8.1.4 | vfl:AL536_08215 | -
Serine--Glyoxylate Aminotransferase | Glyoxalate + L-Serine <-> Glycine + Hydroxypyruvate | cytosol | 2.6.1.45 | tfr:BR63_07000 or vfl:AL536_18835 | -
Acetyl-Coa:Glycine C-Acetyltransferase | Acetyl-CoA + Glycine <-> CoA + L-2-Amino-acetoacetate | cytosol | 2.3.1.29 | vfl:AL536_05755 | -
L-Threonine:NAD+ oxidoreductase | L-Threonine + NAD <-> L-2-Amino-acetoacetate + NADH + H+ | cytosol | 1.1.1.103 | vfl:AL536_05750 | -
Rxn0-5234.M.Chlamyexp.L-Allo-Threonine | L-Allothreonine <-> Glycine + Acetaldehyde | cytosol | 4.1.2.48, 4.1.2.49, 4.1.2.5 | rti:DC20_09510 or vfl:AL536_02010 | -
Threonine Aldolase | L-Threonine <-> Glycine + Acetaldehyde | cytosol | 4.1.2.5 | rti:DC20_09510 or vfl:AL536_02010 | -
D-Glycerate Dehydrogenase | Glycerate + NADP <-> NADPH + H+ + Hydroxypyruvate | cytosol | 1.1.1.79, 1.1.1.81 | vfl:AL536_05895 or mur:EQY75_06365 | -
D-Glycerate Dehydrogenase | NAD + Glycerate <-> NADH + H+ + Hydroxypyruvate | cytosol | 1.1.1.26, 1.1.1.29, 1.1.1.81 | vfl:AL536_05895 or mur:EQY75_06365 or vfl:AL536_07715 | -
Serine--Pyruvate Aminotransferase | Pyruvate + L-Serine <-> L-Alanine + Hydroxypyruvate | cytosol | 2.6.1.51 | tfr:BR63_07000 or vfl:AL536_18835 | -
N2-acetyl-L-2,4-diaminobutanoate amidohydrolase | H2O + (2S)-2-acetamido-4-aminobutanoate <-> L-2,4-Diaminobutyrate + Acetate | cytosol | 3.5.1.-, 3.5.1.125 | bprs:CK3_07620 or daa:AKL17_0185 | -
L-2,4-diaminobutyrate acetyltransferase | Acetyl-CoA + L-2,4-Diaminobutyrate -> N-gamma-Acetyldiaminobutyrate + CoA + H+ | cytosol | 2.3.1.178 | vfl:AL536_01490 | -
Ectoine hydro-lyase | N-gamma-Acetyldiaminobutyrate <-> Ectoine + H2O | cytosol | 4.2.1.108 | vfl:AL536_01500 | -
R09800 | Ectoine + H2O <-> (2S)-2-acetamido-4-aminobutanoate | cytosol | 3.5.4.44 | bkw:BkAM31D_11445 | -
D-Serine Ammonia-Lyase | D-Serine -> NH3 + Pyruvate | cytosol | 4.3.1.18 | vfl:AL536_00725 | -
SARCOX-RXN | Sarcosine + H2O + O2 -> Formaldehyde + H2O2 + Glycine | cytosol | 1.5.3.1 | lpav:PLANPX_2201 | -
ATP:L-homoserine O-phosphotransferase | L-Homoserine + ATP -> ADP + H+ + O-Phospho-L-homoserine | cytosol | 2.7.1.39 | vfl:AL536_17675 or vpk:M636_12800 or ful:C4N20_15005 | -
O-Phospho-L-homoserine phospho-lyase (adding water) | O-Phospho-L-homoserine + H2O -> Phosphate + L-Threonine | cytosol | 4.2.3.1, 4.2.99.2 | vfl:AL536_17670 or cft:CFF04554_1068 | -
L-serine dehydratase | L-Threonine -> NH3 + 2-Oxobutyrate | cytosol | 4.3.1.19 | vfl:AL536_20190 | -
L-O-Phosphoserine phosphohydrolase | phosphoserine + H2O -> Phosphate + L-Serine | cytosol | 3.1.3.3 | vfl:AL536_17575 or alb:AEB_P1861 | -
L-Serine Ammonia-Lyase | L-Serine -> NH3 + Pyruvate | cytosol | 4.2.1.13, 4.3.1.17, 4.3.1.19 | vfl:AL536_15580 or vfl:AL536_12895 or vfl:AL536_20190 | -
Tryptophan Synthase | L-Serine + Indoleglycerol phosphate <-> H2O + L-Tryptophan + Glyceraldehyde3-phosphate | cytosol | 4.2.1.20 | vfl:AL536_14825 or vfl:AL536_14820 | -
Cdp-Diacylglycerol:L-Serine 3-Phosphatidyltransferase | L-Serine + CDP-diacylglycerol <-> CMP + H+ + ps_BS | cytosol | 2.7.8.8 | vfl:AL536_19320 | -
Aminoacetone:Oxygen Oxidoreductase(Deaminating) | Aminoacetone + H2O + O2 -> NH3 + H2O2 + 2-Oxopropanal | cytosol | 1.4.3.21, 1.4.3.4 | exm:U719_08310 | -

Genes: hdi:HDIA_4710, vfl:AL536_20525, vfl:AL536_05750, vfl:AL536_18840, vfl:AL536_18105, vfl:AL536_01505, vfl:AL536_21570, vfl:AL536_17680, bkw:BkAM31D_11445, vfl:AL536_15580, vfl:AL536_12895, vfl:AL536_20190, vfl:AL536_16475, vfl:AL536_01850, vfl:AL536_05895, mur:EQY75_06365, vfl:AL536_07715, bprs:CK3_07620, daa:AKL17_0185, vfl:AL536_00725, vfl:AL536_01840, vfl:AL536_09940, kci:CKCE_0405, vfl:AL536_10405, vfl:AL536_01860, mym:A176_000558, vfl:AL536_17670, cft:CFF04554_1068, lpav:PLANPX_2201, tfr:BR63_07000, vfl:AL536_18835, vfl:AL536_17675, vpk:M636_12800, ful:C4N20_15005, vfl:AL536_17575, alb:AEB_P1861, vfl:AL536_14825, vfl:AL536_14820, vfl:AL536_19320, vfl:AL536_08215, vfl:AL536_05755, vfl:AL536_07890, vfl:AL536_04380, rti:DC20_09510, vfl:AL536_02010, vfl:AL536_01490, vfl:AL536_12650, vfl:AL536_01495, vfl:AL536_14975, vfl:AL536_01500, exm:U719_08310

Subsystem: Glycine, serine and threonine metabolism